664662.50 (emmamglass/PATHGENN): Transport
Organism: Borreliella bavariensis
24 reactions.
The model file names no subsystems; reactions are grouped by the subsystem or pathway that their identifiers have in BiGG, VMH, KEGG or MetaCyc, so a group may be only a fragment of its pathway.

1. cobalt (Co+2) transport via diffusion (extracellular to periplasm)
   Co2+ [extracellular] -> Co2+ [cytosol]

2. chloride (Cl-1) transport via diffusion (extracellular to periplasm)
   Cl- [extracellular] -> Cl- [cytosol]

3. tryptophan uptake
   L-Tryptophan [extracellular] -> L-Tryptophan [cytosol]

4. glycine transport in via sodium symport (periplasm)
   Glycine [extracellular] + Na+ [extracellular] -> Na+ [cytosol] + Glycine [cytosol]

5. glucose transport via diffusion (extracellular to periplasm)
   D-Glucose [extracellular] -> D-Glucose [cytosol]

6. calcium (Ca+2) transport via diffusion (extracellular to periplasm)
   Ca2+ [extracellular] -> Ca2+ [cytosol]

7. aspartate-glutamate peroxisomal shuttle
   L-Glutamate [extracellular] + L-Aspartate [extracellular] -> L-Glutamate [cytosol] + L-Aspartate [cytosol]

8. Trans-Rxnbwi-115362.Ce.Maizeexp.Val_Val
   L-Valine [extracellular] -> L-Valine [cytosol]

9. L-tyrosine transport via diffusion (extracellular to periplasm)
   L-Tyrosine [extracellular] -> L-Tyrosine [cytosol]

10. L-threonine transport via diffusion (extracellular to periplasm)
   L-Threonine [extracellular] -> L-Threonine [cytosol]

11. L-proline transport via diffusion (extracellular to periplasm)
   L-Proline [extracellular] -> L-Proline [cytosol]

12. L-leucine transport via diffusion (extracellular to periplasm)
   L-Leucine [extracellular] -> L-Leucine [cytosol]

13. L-histidine transport via diffusion (extracellular to periplasm)
   L-Histidine [extracellular] -> L-Histidine [cytosol]

14. L-phenylalanine transport via diffusion (extracellular to periplasm)
   L-Phenylalanine [extracellular] -> L-Phenylalanine [cytosol]

15. Potassium uptake, EC 1.A.1.-.-
   K+ [extracellular] -> K+ [cytosol]

16. L-cysteine transport via diffusion (extracellular to periplasm)
   L-Cysteine [extracellular] -> L-Cysteine [cytosol]

17. manganese transport in via permease (no H+)
   Mn2+ [extracellular] -> Mn2+ [cytosol]

18. sodium independent glutamine/arginine exchange
   L-Arginine [extracellular] + L-Glutamine [extracellular] -> L-Arginine [cytosol] + L-Glutamine [cytosol]

19. magnesium transport in/out via permease (no H+), EC 1.A.35.-.-
   Mg [extracellular] -> Mg [cytosol]

20. L-methionine transport via diffusion (extracellular to periplasm)
   L-Methionine [extracellular] -> L-Methionine [cytosol]

21. L-isoleucine transport via diffusion (extracellular to periplasm)
   L-Isoleucine [extracellular] -> L-Isoleucine [cytosol]

22. L-lysine transport via diffusion (extracellular to periplasm)
   L-Lysine [extracellular] -> L-Lysine [cytosol]

23. Trans-Rxnbwi-115362.Ce.Maizeexp.Asn_Asn
   L-Asparagine [extracellular] -> L-Asparagine [cytosol]

24. L-serine transport via diffusion (extracellular to periplasm)
   L-Serine [extracellular] -> L-Serine [cytosol]